One subsystem of EhellemSwiss (maureencarey/paradigm), a genome-scale metabolic model of an organism or community that the file does not name: 10 reactions and 1 gene.
The model file names no subsystems; reactions are grouped by the subsystem or pathway that their identifiers have in BiGG, VMH, KEGG or MetaCyc, so a group may be only a fragment of its pathway.

- 3-Oxooctadecanoyl-CoA + CoA => Acetyl-CoA + Palmitoyl-CoA (n-C16:0CoA) in the cytoplasm. Acetyl-CoA acyltransferase (hexadecanoyl-CoA), (r), encoded by KMI_060860-t26_1-p1.
- Acetyl-CoA + Butanoyl-CoA => 3-Oxohexanoyl-CoA + CoA in the cytoplasm. Acetyl-CoA C-acyltransferase (butanoyl-CoA) (r) (EC 2.3.1.9, 2.3.1.16), encoded by KMI_060860-t26_1-p1.
- Acetyl-CoA + Hexanoyl-CoA (n-C6:0CoA) => 3-Oxooctanoyl-CoA + CoA in the cytoplasm. Acetyl-CoA C-acyltransferase (hexanoyl-CoA) (r) (EC 2.3.1.9), encoded by KMI_060860-t26_1-p1.
- Acetyl-CoA + Propanoyl-CoA => 3-Ocopentanoyl-CoA + CoA in the cytoplasm. Acetyl-CoA C-acyltransferase (3-oxovaleryl-CoA), encoded by KMI_060860-t26_1-p1.
- 2 Acetyl-CoA => Acetoacetyl-CoA + CoA in the cytoplasm. Acetyl-CoA C-acetyltransferase (EC 2.3.1.9), encoded by KMI_060860-t26_1-p1.
- Acetoacetyl-CoA + CoA => 2 Acetyl-CoA in the cytoplasm. 3-ketoacyl-CoA thiolase (EC 2.3.1.9), encoded by KMI_060860-t26_1-p1.
- Acetyl-CoA + Octanoyl-CoA (n-C8:0CoA) => 3-Oxodecanoyl-CoA + CoA in the cytoplasm. Acetyl-CoA C-acyltransferase (octanoyl-CoA) (r) (EC 2.3.1.9, 2.3.1.16), encoded by KMI_060860-t26_1-p1.
- Acetyl-CoA + Decanoyl-CoA (n-C10:0CoA) => 3-Oxododecanoyl-CoA + CoA in the cytoplasm. Acetyl-CoA C-acyltransferase (decanoyl-CoA) (r) (EC 2.3.1.9), encoded by KMI_060860-t26_1-p1.
- Acetyl-CoA + Dodecanoyl-CoA (n-C12:0CoA) => 3-Oxotetradecanoyl-CoA + CoA in the cytoplasm. Acetyl-CoA C-acyltransferase (dodecanoyl-CoA) (r) (EC 2.3.1.9, 2.3.1.16), encoded by KMI_060860-t26_1-p1.
- Acetyl-CoA + Tetradecanoyl-CoA (n-C14:0CoA) => 3-Oxohexadecanoyl-CoA + CoA in the cytoplasm. Acetyl-CoA C-acyltransferase (tetradecanoyl-CoA) (r) (EC 2.3.1.9, 2.3.1.155, 2.3.1.16), encoded by KMI_060860-t26_1-p1.

Subsystem: Membrane Lipid Metabolism